One subsystem of SRR9274739.asm1 (Gibbons-Lab/2021_microbiome_course_data), a genome-scale metabolic model of an organism or community that the file does not name: 5 reactions and 5 genes.
The model file names no subsystems; reactions are grouped by the subsystem or pathway that their identifiers have in BiGG, VMH, KEGG or MetaCyc, so a group may be only a fragment of its pathway.

1. Dihydrodipicolinate reductase (NADH) reversible, EC 1.3.1.26
   2,3-Dihydrodipicolinate + H+ + NADH → NAD+ + 2,3,4,5-Tetrahydrodipicolinate  (cytosol)
   Genes: k141_165_20

2. L-2,3,4,5-tetrahydrodipicolinate N2-acetyltransferase, EC 2.3.1.-, 2.3.1.89
   Acetyl-CoA + H2O + 2,3,4,5-Tetrahydrodipicolinate ⇌ CoA + N-Acetyl-L-2-amino-6-oxopimelate  (cytosol)
   Genes: k141_133_32 or k141_51_75

3. E N-acetyl-L,L-diaminopimelate aminotransferase, EC 2.6.1.-
   L-Glutamate + N-Acetyl-L-2-amino-6-oxopimelate ⇌ 2-Oxoglutarate + N6-Acetyl-LL-2,6-diaminoheptanedioate  (cytosol)
   Genes: k141_88_75

4. AACT
   Acetyl-CoA + 2-Oxoglutarate + H2O + 2 H+ ⇌ CoA + 2 Hydroxybutane 1 2 4 tricarboxylate C7H7O7  (cytosol)
   Genes: k141_11_64

5. HICITD
   Homoisocitrate C7H7O7 + NAD+ ⇌ 2 Oxoadipate + CO2 + 3 H+ + NADH  (cytosol)
   Genes: k141_11_64

Subsystem: Lysine biosynthesis